Riboflavin metabolism in Neisseria gonorrhoeae TCDC-NG08107
Subsystem of 940296.3 (emmamglass/PATHGENN), a genome-scale metabolic model of Neisseria gonorrhoeae TCDC-NG08107. It holds 9 reactions and 8 genes.
The model file names no subsystems; reactions are grouped by the subsystem or pathway that their identifiers have in BiGG, VMH, KEGG or MetaCyc, so a group may be only a fragment of its pathway.
The model names genes by KEGG entries, such as pnp:IJ22_02920. These are probably homologs, not this organism's own genes.

1. 5-amino-6-(5-phosphoribitylamino)uracil phosphatase, EC 3.1.3.-, 3.1.3.104
   5-Amino-6--5-phosphoribitylaminouracil + H2O → 4--1-D-Ribitylamino-5-aminouracil + Phosphate  (cytosol)
   Genes: pnp:IJ22_02920

2. 5-amino-6-(D-ribitylamino)uracil butanedionetransferase, EC 2.5.1.78
   4--1-D-Ribitylamino-5-aminouracil + 3-4-dihydroxy-2-butanone4-phosphate → 6-7-Dimethyl-8--1-D-ribityllumazine + 2 H2O + Phosphate + H+  (cytosol)
   Genes: ngo:NGO0257

3. 6,7-Dimethyl-8-(1-D-ribityl)lumazine:6,7-dimethyl-8-(1-D-ribityl), EC 2.5.1.9
   H+ + 2 6-7-Dimethyl-8--1-D-ribityllumazine → Riboflavin + 4--1-D-Ribitylamino-5-aminouracil  (cytosol)
   Genes: ngk:NGK_1122

4. ATP:riboflavin 5'-phosphotransferase, EC 2.7.1.26
   ATP + Riboflavin ⇌ ADP + FMN  (cytosol)
   Genes: ngo:NGO0068 or sbr:SY1_23010

5. ATP:FMN adenylyltransferase, EC 2.7.7.2
   ATP + FMN → PPi + FAD  (cytosol)
   Genes: ngo:NGO0068 or sbr:SY1_23010

6. 3,4-Dihydroxy-2-butanone 4-phosphate synthase, EC 4.1.99.12
   D-Ribulose5-phosphate → Formate + 3-4-dihydroxy-2-butanone4-phosphate + H+  (cytosol)
   Genes: ngk:NGK_1194

7. GTP 7,8-8,9-dihydrolase (diphosphate-forming), EC 3.5.4.25
   3 H2O + GTP → 2,5-Diamino-6-(5'-phosphoribosylamino)-4-pyrimidineone + PPi + Formate + 3 H+  (cytosol)
   Genes: ngk:NGK_1194 or ngo:NGO1134

8. 2,5-Diamino-6-hydroxy-4-(5-phosphoribosylamino)-pyrimidine 2-aminohydrolase, EC 3.5.4.26
   H2O + H+ + 2,5-Diamino-6-(5'-phosphoribosylamino)-4-pyrimidineone → 5-Amino-6--5-phosphoribosylaminouracil + NH3  (cytosol)
   Genes: ngk:NGK_0126

9. 5-Amino-6-(5-Phosphoribitylamino)Uracil:Nadp+ 1'-Oxidoreductase, EC 1.1.1.193
   NADP + 5-Amino-6--5-phosphoribitylaminouracil ⇌ NADPH + H+ + 5-Amino-6--5-phosphoribosylaminouracil  (cytosol)
   Genes: ngk:NGK_0126

Genes: pnp:IJ22_02920, ngk:NGK_1194, ngo:NGO1134, ngk:NGK_0126, ngo:NGO0257, ngo:NGO0068, sbr:SY1_23010, ngk:NGK_1122